A KEGG organism pathway
Organism: Oscillatoria nigro-viridis (Prokaryotes > Bacteria > Cyanobacteriota > Phormidium)
The steps and any description are KEGG's general ones. This genome's genes are matched to them by orthology.

Reaction sequence 1:
1) IMP => Xanthosine 5'-phosphate. IMP + NAD+ + H2O <=> Xanthosine 5'-phosphate + NADH + H+ (R01130, EC 1.1.1.205). Catalysed by IMP dehydrogenase: Osc7112_1952.
2) Xanthosine 5'-phosphate => GMP. ATP + Xanthosine 5'-phosphate + Ammonia <=> AMP + Diphosphate + GMP (R01230, EC 6.3.5.2). Catalysed by GMP synthase (glutamine-hydrolysing): Osc7112_4277. Alternatively: ATP + Xanthosine 5'-phosphate + L-Glutamine + H2O <=> AMP + Diphosphate + GMP + L-Glutamate (R01231, EC 6.3.5.2). Catalysed by GMP synthase (glutamine-hydrolysing): Osc7112_4277.
3) GMP <=> GDP. ATP + GMP <=> ADP + GDP (R00332, EC 2.7.4.8). Catalysed by guanylate kinase: Osc7112_2696.
4) GDP <=> GTP. ATP + GDP <=> ADP + GTP (R00330, EC 2.7.4.6). Catalysed by nucleoside-diphosphate kinase: Osc7112_0809.

Reaction sequence 2:
1) UMP <=> UDP. ATP + UMP <=> ADP + UDP (R00158, EC 2.7.4.22). Catalysed by uridylate kinase: Osc7112_6206.
2) UDP <=> UTP. ATP + UDP <=> ADP + UTP (R00156, EC 2.7.4.6). Catalysed by nucleoside-diphosphate kinase: Osc7112_0809.
3) UTP => CTP. ATP + UTP + Ammonia <=> ADP + Orthophosphate + CTP (R00571, EC 6.3.4.2). Catalysed by CTP synthase: Osc7112_1099. Alternatively: ATP + UTP + L-Glutamine + H2O <=> ADP + Orthophosphate + CTP + L-Glutamate (R00573, EC 6.3.4.2). Catalysed by CTP synthase: Osc7112_1099.
4) CTP <=> CDP. ATP + CDP <=> ADP + CTP (R00570, EC 2.7.4.6). Catalysed by nucleoside-diphosphate kinase: Osc7112_0809.

Reaction sequence 3:
1) IMP => N6-(1,2-Dicarboxyethyl)-AMP. GTP + IMP + L-Aspartate <=> GDP + Orthophosphate + N6-(1,2-Dicarboxyethyl)-AMP (R01135, EC 6.3.4.4). Catalysed by adenylosuccinate synthase: Osc7112_4919.
2) N6-(1,2-Dicarboxyethyl)-AMP => AMP. N6-(1,2-Dicarboxyethyl)-AMP <=> Fumarate + AMP (R01083, EC 4.3.2.2). Catalysed by adenylosuccinate lyase: Osc7112_1788.
3) AMP <=> ADP. ATP + AMP <=> 2 ADP (R00127, EC 2.7.4.3). Catalysed by adenylate kinase: Osc7112_5251, Osc7112_5546.
4) ADP <=> ATP. ATP + NDP <=> ADP + Nucleoside triphosphate (R00331, EC 2.7.4.6). Catalysed by nucleoside-diphosphate kinase: Osc7112_0809.

Reaction sequence 4 (genes listed for only part of it):
1) UDP <=> dUDP. Reaction R02018. No gene is listed for this step.
2) dUDP <=> dUTP. ATP + dUDP <=> ADP + dUTP (R02331, EC 2.7.4.6). Catalysed by nucleoside-diphosphate kinase: Osc7112_0809.
3) dUTP => dUMP. dUTP + H2O <=> dUMP + Diphosphate (R02100, EC 3.6.1.23). Catalysed by dUTP diphosphatase: Osc7112_5224.
4) dUMP => dTMP. 5,10-Methylenetetrahydrofolate + dUMP + NADPH + H+ <=> Tetrahydrofolate + dTMP + NADP+ (R06613, EC 2.1.1.148). Catalysed by thymidylate synthase (FAD): Osc7112_5223.
5) dTMP => dTDP. ATP + dTMP <=> ADP + dTDP (R02094, EC 2.7.4.9). Catalysed by dTMP kinase: Osc7112_0686.
6) dTDP <=> dTTP. ATP + dTDP <=> ADP + dTTP (R02093, EC 2.7.4.6). Catalysed by nucleoside-diphosphate kinase: Osc7112_0809.

Reaction sequence 5 (genes listed for only part of it):
1) ADP => dADP. Reaction R02017. No gene is listed for this step.
2) dADP <=> dATP. ATP + dADP <=> ADP + dATP (R01137, EC 2.7.4.6). Catalysed by nucleoside-diphosphate kinase: Osc7112_0809.
3) New starting compound: GDP => dGDP. Reaction R02019. No gene is listed for this step.
4) dGDP <=> dGTP. ATP + dGDP <=> ADP + dGTP (R01857, EC 2.7.4.6). Catalysed by nucleoside-diphosphate kinase: Osc7112_0809.
5) New starting compound: CDP => dCDP. Reaction R02024. No gene is listed for this step.
6) dCDP <=> dCTP. ATP + dCDP <=> ADP + dCTP (R02326, EC 2.7.4.6). Catalysed by nucleoside-diphosphate kinase: Osc7112_0809.
7) New starting compound: UDP <=> dUDP. Reaction R02018. No gene is listed for this step.
8) dUDP <=> dUTP. Reaction R02331 (Osc7112_0809), as in step 2 of reaction sequence 4.

Reaction sequence 6 (genes listed for only part of it):
1) AMP => IMP. Reaction R00181. No gene is listed for this step.
2) IMP => Inosine. IMP + H2O <=> Inosine + Orthophosphate (R01126, EC 3.1.3.5). Catalysed by 5'/3'-nucleotidase: Osc7112_3442, Osc7112_6083.
3) From the substrate of step 1: AMP => Adenosine. AMP + H2O <=> Adenosine + Orthophosphate (R00183, EC 3.1.3.5). Catalysed by 5'/3'-nucleotidase: Osc7112_3442, Osc7112_6083.
4) Adenosine => Inosine. Adenosine + H2O <=> Inosine + Ammonia (R01560, EC 3.5.4.4). Catalysed by adenosine deaminase: Osc7112_4920; purine-nucleoside/S-methyl-5'-thioadenosine phosphorylase / adenosine deaminase: Osc7112_3002.
5) Inosine <=> Hypoxanthine. Inosine + Orthophosphate <=> Hypoxanthine + alpha-D-Ribose 1-phosphate (R01863, EC 2.4.2.1). Catalysed by purine-nucleoside/S-methyl-5'-thioadenosine phosphorylase / adenosine deaminase: Osc7112_3002.
6) Hypoxanthine => Xanthine. Reaction R01768 or R01769. No gene is listed for this step.
7) Xanthine => Urate. Reaction R02103 or R02107. No gene is listed for this step.

Reaction sequence 7 (genes listed for only part of it):
1) GMP => Guanosine. GMP + H2O <=> Guanosine + Orthophosphate (R01227, EC 3.1.3.5). Catalysed by 5'/3'-nucleotidase: Osc7112_3442, Osc7112_6083.
2) Guanosine <=> Guanine. Guanosine + Orthophosphate <=> Guanine + alpha-D-Ribose 1-phosphate (R02147, EC 2.4.2.1). Catalysed by purine-nucleoside/S-methyl-5'-thioadenosine phosphorylase / adenosine deaminase: Osc7112_3002.
3) Guanine => Xanthine. Reaction R01676. No gene is listed for this step.
4) Xanthine => Urate. Reaction R02103 or R02107. No gene is listed for this step.

Further reactions:
- Adenine <=> AMP. AMP + Diphosphate <=> Adenine + 5-Phospho-alpha-D-ribose 1-diphosphate (R00190, EC 2.4.2.7). Catalysed by adenine phosphoribosyltransferase: Osc7112_1684.
- dGMP => Deoxyguanosine. dGMP + H2O <=> Deoxyguanosine + Orthophosphate (R01968, EC 3.1.3.5). Catalysed by 5'/3'-nucleotidase: Osc7112_3442, Osc7112_6083.
- dGMP <=> dGDP. ATP + dGMP <=> ADP + dGDP (R02090, EC 2.7.4.8). Catalysed by guanylate kinase: Osc7112_2696.
- Cytosine => Uracil. Cytosine + H2O <=> Uracil + Ammonia (R00974, EC 3.5.4.1). Catalysed by cytosine/creatinine deaminase: Osc7112_2823, Osc7112_6012.
- Uracil => UMP. UMP + Diphosphate <=> Uracil + 5-Phospho-alpha-D-ribose 1-diphosphate (R00966, EC 2.4.2.9). Catalysed by uracil phosphoribosyltransferase: Osc7112_5204, Osc7112_6019; pyrimidine operon attenuation protein / uracil phosphoribosyltransferase: Osc7112_6005.
- UMP => Uridine. UMP + H2O <=> Uridine + Orthophosphate (R00963, EC 3.1.3.5). Catalysed by 5'/3'-nucleotidase: Osc7112_3442, Osc7112_6083.
- CMP => Cytidine. CMP + H2O <=> Cytidine + Orthophosphate (R00511, EC 3.1.3.5). Catalysed by 5'/3'-nucleotidase: Osc7112_3442, Osc7112_6083.
- CMP <=> CDP. ATP + CMP <=> ADP + CDP (R00512, EC 2.7.4.25). Catalysed by pantoate ligase / CMP/dCMP kinase: Osc7112_2235.
- dCMP => dUMP. dCMP + H2O <=> dUMP + Ammonia (R01663, EC 3.5.4.12). Catalysed by dCMP deaminase: Osc7112_5225.
- dUMP => dUDP. ATP + dUMP <=> ADP + dUDP (R02098, EC 2.7.4.9). Catalysed by dTMP kinase: Osc7112_0686.
- dUMP => Deoxyuridine. dUMP + H2O <=> Deoxyuridine + Orthophosphate (R02102, EC 3.1.3.5). Catalysed by 5'/3'-nucleotidase: Osc7112_3442, Osc7112_6083.
- dCMP => Deoxycytidine. dCMP + H2O <=> Deoxycytidine + Orthophosphate (R01664, EC 3.1.3.5). Catalysed by 5'/3'-nucleotidase: Osc7112_3442, Osc7112_6083.
- dCMP <=> dCDP. ATP + dCMP <=> ADP + dCDP (R01665, EC 2.7.4.25). Catalysed by pantoate ligase / CMP/dCMP kinase: Osc7112_2235.
- dTMP => Thymidine. dTMP + H2O <=> Thymidine + Orthophosphate (R01569, EC 3.1.3.5). Catalysed by 5'/3'-nucleotidase: Osc7112_3442, Osc7112_6083.
- dTTP => dTMP. dTTP + H2O <=> dTMP + Diphosphate (R11323, EC 3.6.1.-). Catalysed by nucleoside triphosphate pyrophosphatase: Osc7112_4728.
- Adenosine <=> Adenine. Adenosine + Orthophosphate <=> Adenine + alpha-D-Ribose 1-phosphate (R01561, EC 2.4.2.1). Catalysed by purine-nucleoside/S-methyl-5'-thioadenosine phosphorylase / adenosine deaminase: Osc7112_3002.
- Xanthosine 5'-phosphate => Xanthosine. Xanthosine 5'-phosphate + H2O <=> Xanthosine + Orthophosphate (R02719, EC 3.1.3.5). Catalysed by 5'/3'-nucleotidase: Osc7112_3442, Osc7112_6083.
- UTP => UMP. UTP + H2O <=> UMP + Diphosphate (R00662, EC 3.6.1.-). Catalysed by nucleoside triphosphate pyrophosphatase: Osc7112_4728.
- CTP => CMP. CTP + H2O <=> CMP + Diphosphate (R00515, EC 3.6.1.-). Catalysed by nucleoside triphosphate pyrophosphatase: Osc7112_4728.
- XTP => Xanthosine 5'-phosphate. XTP + H2O <=> Xanthosine 5'-phosphate + Diphosphate (R02720, EC 3.6.1.66). Catalysed by XTP/dITP diphosphohydrolase: Osc7112_0951.
- dIDP <=> dITP. ATP + dIDP <=> ADP + dITP (R03530, EC 2.7.4.6). Catalysed by nucleoside-diphosphate kinase: Osc7112_0809.
- dITP => 2'-Deoxyinosine 5'-phosphate. dITP + H2O <=> 2'-Deoxyinosine 5'-phosphate + Diphosphate (R03531, EC 3.6.1.66). Catalysed by XTP/dITP diphosphohydrolase: Osc7112_0951.
- 2'-Deoxyinosine 5'-phosphate => Deoxyinosine. 2'-Deoxyinosine 5'-phosphate + H2O <=> Deoxyinosine + Orthophosphate (R12958, EC 3.1.3.5). Catalysed by 5'/3'-nucleotidase: Osc7112_3442, Osc7112_6083.
- IDP <=> ITP. ATP + IDP <=> ADP + ITP (R00722, EC 2.7.4.6). Catalysed by nucleoside-diphosphate kinase: Osc7112_0809.
- dAMP <=> dADP. ATP + dAMP <=> ADP + dADP (R01547, EC 2.7.4.3). Catalysed by adenylate kinase: Osc7112_5251, Osc7112_5546.
- dAMP => Deoxyadenosine. dAMP + H2O <=> Deoxyadenosine + Orthophosphate (R02088, EC 3.1.3.5). Catalysed by 5'/3'-nucleotidase: Osc7112_3442, Osc7112_6083.
- Deoxyadenosine => Deoxyinosine. Deoxyadenosine + H2O <=> Deoxyinosine + Ammonia (R02556, EC 3.5.4.4). Catalysed by adenosine deaminase: Osc7112_4920.

Name of this pathway: Nucleotide metabolism - Oscillatoria nigro-viridis
KEGG pathway oni01232
Class: Pathway map

Modules complete in this genome:
- Adenine ribonucleotide biosynthesis, IMP => ADP,ATP (M00049)
- Guanine ribonucleotide biosynthesis, IMP => GDP,GTP (M00050)
- Pyrimidine ribonucleotide biosynthesis, UMP => UDP/UTP,CDP/CTP (M00052)
